Limonene and pinene degradation in Cronobacter sakazakii
Subsystem of 28141.1048 (emmamglass/ProbioticsAndWomensHealth), a genome-scale metabolic model of Cronobacter sakazakii. It holds 9 reactions and 12 genes.
The model file names no subsystems; reactions are grouped by the subsystem or pathway that their identifiers have in BiGG, VMH, KEGG or MetaCyc, so a group may be only a fragment of its pathway.
The model names genes by KEGG entries, such as lmoi:VV02_08280. These are probably homologs, not this organism's own genes.

reaction | equation | compartment | EC | gene rule | PMID
rxn14136_c: 4-isopropenyl-7-methyloxepan-2-one lactonohydrolase | (4S,7R)-4-Isopropenyl-7-methyl-2-oxo-oxepanone + H2O -> (3S)-6-Hydroxy-3-isopropenyl-heptanoate + H+ | cytosol | 3.1.1.83 | lmoi:VV02_08280 or lmoi:VV02_16325 or csj:CSK29544_03486 or kphy:AOZ06_24390 or palg:HFP57_06675 | -
rxn16230_c: limonene,NADPH:oxygen oxidoreductase | (+)-Limonene + NADPH + O2 + H+ -> Limonene oxide + H2O + NADP | cytosol | 1.14.13.107 | sesp:BN6_21310 or apra:G3A50_17825 or amyb:BKN51_26440 | -
rxn16222_c: (S)-limonene,NADH:oxygen oxidoreductase | Limonene + NADH + O2 + H+ -> (4S)-Limonene-1,2-epoxide + H2O + NAD | cytosol | 1.14.13.107 | sesp:BN6_21310 or apra:G3A50_17825 or amyb:BKN51_26440 | -
rxn04264_c: Limonene 1,2-Monooxygenase | NADH + O2 + H+ + (+)-Limonene -> H2O + NAD + Limonene oxide | cytosol | 1.14.13.107 | sesp:BN6_21310 or apra:G3A50_17825 or amyb:BKN51_26440 | -
rxn16226_c: (S)-limonene,NADPH:oxygen oxidoreductase | NADPH + O2 + H+ + Limonene -> H2O + NADP + (4S)-Limonene-1,2-epoxide | cytosol | 1.14.13.107 | sesp:BN6_21310 or apra:G3A50_17825 or amyb:BKN51_26440 | -
rxn02772_c: Perillyl-alcohol:NAD+ oxidoreductase | Perillyl alcohol + NAD <-> Perillaldehyde + NADH + H+ | cytosol | 1.1.1.144 | ag:AAC25032 | -
rxn04234_c: Aldehyde:NAD+ oxidoreductase | Perillaldehyde + H2O + NAD <-> Perillic acid + NADH + 2 H+ | cytosol | 1.2.1.3 | sld:T261_0279 | -
rxn04275_c: trans-2-Methyl-5-isopropylhexa-2,5-dienoyl-CoA hydro-lyase | trans-2-Methyl-5-isopropylhexa-2,5-dienoyl-CoA + H2O <-> 3-Hydroxy-2,6-dimethyl-5-methylene-heptanoyl-CoA | cytosol | 4.2.1.17 | csj:CSK29544_02191 or csz:CSSP291_17190 | -
rxn04274_c: cis-2-Methyl-5-isopropylhexa-2,5-dienoyl-CoA hydro-lyase | cis-2-Methyl-5-isopropylhexa-2,5-dienoyl-CoA + H2O <-> 3-Hydroxy-2,6-dimethyl-5-methylene-heptanoyl-CoA | cytosol | 4.2.1.17 | csj:CSK29544_02191 or csz:CSSP291_17190 | -

Genes: lmoi:VV02_08280, lmoi:VV02_16325, csj:CSK29544_03486, kphy:AOZ06_24390, palg:HFP57_06675, sld:T261_0279, sesp:BN6_21310, apra:G3A50_17825, amyb:BKN51_26440, ag:AAC25032, csj:CSK29544_02191, csz:CSSP291_17190